Transport [c, n] in Saccharomyces cerevisiae S288C
Subsystem of The Consensus Genome-Scale Metabolic Model of Yeast (hongzhonglu/digital_cell_course), a genome-scale metabolic model of Saccharomyces cerevisiae S288C. It holds 49 reactions.

- myo-inositol 1,3,4,5,6-pentakisphosphate [cytoplasm] <-> myo-inositol 1,3,4,5,6-pentakisphosphate [nucleus]. 1D-myo-inositol 1,3,4,5,6-pentakisphosphate diffusion, no gene assigned. MetaNetX MNXR125284.
- 2-oxoglutarate [cytoplasm] <-> 2-oxoglutarate [nucleus]. 2-oxoglutarate transport, no gene assigned. MetaNetX MNXR95663.
- acetate [cytoplasm] <-> acetate [nucleus]. acetate transport, no gene assigned. MetaNetX MNXR95431.
- acetyl-CoA [cytoplasm] <-> acetyl-CoA [nucleus]. acetyl-CoA transport, no gene assigned. MetaNetX MNXR95223.
- ADP [cytoplasm] <-> ADP [nucleus]. ADP transport, no gene assigned. MetaNetX MNXR95484.
- AMP [nucleus] <-> AMP [cytoplasm]. AMP transport, no gene assigned. MetaNetX MNXR95830.
- ATP [cytoplasm] <-> ATP [nucleus]. ATP diffusion, no gene assigned. MetaNetX MNXR96140.
- bicarbonate [cytoplasm] <-> bicarbonate [nucleus]. bicarbonate transport, no gene assigned. MetaNetX MNXR100484.
- CDP [cytoplasm] <-> CDP [nucleus]. CDP transport, no gene assigned. MetaNetX MNXR96562.
- carbon dioxide [nucleus] <-> carbon dioxide [cytoplasm]. CO2 transport, no gene assigned. MetaNetX MNXR96810.
- coenzyme A [cytoplasm] <-> coenzyme A [nucleus]. coenzyme A transport, no gene assigned. MetaNetX MNXR96815.
- dADP [cytoplasm] <-> dADP [nucleus]. dADP transport, no gene assigned. MetaNetX MNXR97082.
- dCDP [cytoplasm] <-> dCDP [nucleus]. dCDP transport, no gene assigned. MetaNetX MNXR97182.
- deamido-NAD(+) [cytoplasm] <-> deamido-NAD(+) [nucleus]. deamino-NAD+ diffusion, no gene assigned. MetaNetX MNXR97625.
- dGDP [cytoplasm] <-> dGDP [nucleus]. dGDP transport, no gene assigned. MetaNetX MNXR97314.
- dUDP [cytoplasm] <-> dUDP [nucleus]. dUDP diffusion, no gene assigned. MetaNetX MNXR97812.
- dUMP [cytoplasm] <-> dUMP [nucleus]. dUMP transport, no gene assigned. MetaNetX MNXR97813.
- GDP [cytoplasm] <-> GDP [nucleus]. GDP transport, no gene assigned. MetaNetX MNXR100096.
- H+ [cytoplasm] <-> H+ [nucleus]. H+ diffusion, no gene assigned. MetaNetX MNXR100765.
- hydrogen peroxide [cytoplasm] <-> hydrogen peroxide [nucleus]. hydrogen peroxide transport, no gene assigned. MetaNetX MNXR98640.
- myo-inositol hexakisphosphate [cytoplasm] <-> myo-inositol hexakisphosphate [nucleus]. inositol hexakisphosphate transport, no gene assigned. MetaNetX MNXR101585.
- L-glutamate [cytoplasm] <-> L-glutamate [nucleus]. L-glutamate transport, no gene assigned. MetaNetX MNXR100301.
- L-glutamine [cytoplasm] <-> L-glutamine [nucleus]. L-glutamine transport, no gene assigned. MetaNetX MNXR100259.
- nicotinamide [cytoplasm] <-> nicotinamide [nucleus]. nicotinamide diffusion, no gene assigned. MetaNetX MNXR101918.
- NMN [cytoplasm] <-> NMN [nucleus]. NMN transport, no gene assigned. MetaNetX MNXR101972.
- UMP [cytoplasm] <-> UMP [nucleus]. UMP transport, no gene assigned. MetaNetX MNXR105127.
- H2O [cytoplasm] <-> H2O [nucleus]. water diffusion, no gene assigned. MetaNetX MNXR98641.
- 1-phosphatidyl-1D-myo-inositol 4,5-bisphosphate (1-16:0, 2-16:1) [nucleus] <-> 1-phosphatidyl-1D-myo-inositol 4,5-bisphosphate (1-16:0, 2-16:1) [cytoplasm]. 1-phosphatidyl-1D-myo-inositol 4,5-bisphosphate (1-16:0, 2-16:1) transport, nucleus-cytoplasm, no gene assigned.
- 1-phosphatidyl-1D-myo-inositol 4,5-bisphosphate (1-16:1, 2-16:1) [nucleus] <-> 1-phosphatidyl-1D-myo-inositol 4,5-bisphosphate (1-16:1, 2-16:1) [cytoplasm]. 1-phosphatidyl-1D-myo-inositol 4,5-bisphosphate (1-16:1, 2-16:1) transport, nucleus-cytoplasm, no gene assigned.
- 1-phosphatidyl-1D-myo-inositol 4,5-bisphosphate (1-18:0, 2-16:1) [nucleus] <-> 1-phosphatidyl-1D-myo-inositol 4,5-bisphosphate (1-18:0, 2-16:1) [cytoplasm]. 1-phosphatidyl-1D-myo-inositol 4,5-bisphosphate (1-18:0, 2-16:1) transport, nucleus-cytoplasm, no gene assigned.
- 1-phosphatidyl-1D-myo-inositol 4,5-bisphosphate (1-18:1, 2-16:1) [nucleus] <-> 1-phosphatidyl-1D-myo-inositol 4,5-bisphosphate (1-18:1, 2-16:1) [cytoplasm]. 1-phosphatidyl-1D-myo-inositol 4,5-bisphosphate (1-18:1, 2-16:1) transport, nucleus-cytoplasm, no gene assigned.
- 1-phosphatidyl-1D-myo-inositol 4,5-bisphosphate (1-16:0, 2-18:1) [nucleus] <-> 1-phosphatidyl-1D-myo-inositol 4,5-bisphosphate (1-16:0, 2-18:1) [cytoplasm]. 1-phosphatidyl-1D-myo-inositol 4,5-bisphosphate (1-16:0, 2-18:1) transport, nucleus-cytoplasm, no gene assigned.
- 1-phosphatidyl-1D-myo-inositol 4,5-bisphosphate (1-16:1, 2-18:1) [nucleus] <-> 1-phosphatidyl-1D-myo-inositol 4,5-bisphosphate (1-16:1, 2-18:1) [cytoplasm]. 1-phosphatidyl-1D-myo-inositol 4,5-bisphosphate (1-16:1, 2-18:1) transport, nucleus-cytoplasm, no gene assigned.
- 1-phosphatidyl-1D-myo-inositol 4,5-bisphosphate (1-18:0, 2-18:1) [nucleus] <-> 1-phosphatidyl-1D-myo-inositol 4,5-bisphosphate (1-18:0, 2-18:1) [cytoplasm]. 1-phosphatidyl-1D-myo-inositol 4,5-bisphosphate (1-18:0, 2-18:1) transport, nucleus-cytoplasm, no gene assigned.
- 1-phosphatidyl-1D-myo-inositol 4,5-bisphosphate (1-18:1, 2-18:1) [nucleus] <-> 1-phosphatidyl-1D-myo-inositol 4,5-bisphosphate (1-18:1, 2-18:1) [cytoplasm]. 1-phosphatidyl-1D-myo-inositol 4,5-bisphosphate (1-18:1, 2-18:1) transport, nucleus-cytoplasm, no gene assigned.
- diglyceride (1-16:0, 2-16:1) [nucleus] <-> diglyceride (1-16:0, 2-16:1) [cytoplasm]. diglyceride (1-16:0, 2-16:1) transport, nucleus-cytoplasm, no gene assigned.
- diglyceride (1-16:1, 2-16:1) [nucleus] <-> diglyceride (1-16:1, 2-16:1) [cytoplasm]. diglyceride (1-16:1, 2-16:1) transport, nucleus-cytoplasm, no gene assigned.
- diglyceride (1-18:0, 2-16:1) [nucleus] <-> diglyceride (1-18:0, 2-16:1) [cytoplasm]. diglyceride (1-18:0, 2-16:1) transport, nucleus-cytoplasm, no gene assigned.
- diglyceride (1-18:1, 2-16:1) [nucleus] <-> diglyceride (1-18:1, 2-16:1) [cytoplasm]. diglyceride (1-18:1, 2-16:1) transport, nucleus-cytoplasm, no gene assigned.
- diglyceride (1-16:0, 2-18:1) [nucleus] <-> diglyceride (1-16:0, 2-18:1) [cytoplasm]. diglyceride (1-16:0, 2-18:1) transport, nucleus-cytoplasm, no gene assigned.
- diglyceride (1-16:1, 2-18:1) [nucleus] <-> diglyceride (1-16:1, 2-18:1) [cytoplasm]. diglyceride (1-16:1, 2-18:1) transport, nucleus-cytoplasm, no gene assigned.
- diglyceride (1-18:0, 2-18:1) [nucleus] <-> diglyceride (1-18:0, 2-18:1) [cytoplasm]. diglyceride (1-18:0, 2-18:1) transport, nucleus-cytoplasm, no gene assigned.
- diglyceride (1-18:1, 2-18:1) [nucleus] <-> diglyceride (1-18:1, 2-18:1) [cytoplasm]. diglyceride (1-18:1, 2-18:1) transport, nucleus-cytoplasm, no gene assigned.
- ADP-ribose [cytoplasm] <-> ADP-ribose [nucleus]. ADP-ribose transport, no gene assigned. MetaNetX MNXR95481. added after Gapfilling (PR #185); unknown transporter
- UDP [cytoplasm] <-> UDP [nucleus]. UDP transport, no gene assigned. MetaNetX MNXR105076. added after Gapfilling (PR #185); unknown transporter
- TRX1 disulphide [cytoplasm] <-> TRX1 disulphide [nucleus]. TRX1 disulphide transport, no gene assigned. MetaNetX MNXR104921. added after Gapfilling (PR #185); seed:rxn13406; unknown transporter
- (R)-acetoin [cytoplasm] + H+ [cytoplasm] <-> H+ [nucleus] + (R)-acetoin [nucleus]. (R)-acetoin transport, no gene assigned. MetaNetX MNXR95426. added after Gapfilling (PR #185); unknown transporter
- S-adenosyl-L-methionine [cytoplasm] <-> S-adenosyl-L-methionine [nucleus]. S-adenosyl-L-methionine transport, no gene assigned. MetaNetX MNXR95809. added after Gapfilling (PR #185); seed:rxn09784;unknown transporter
- H+ [cytoplasm] + polyphosphate [cytoplasm] <-> H+ [nucleus] + polyphosphate [nucleus]. polyphosphate transport, c-n, no gene assigned. Volatile esters and polyphosphate curation (PR #337)